AGORA2 Salmonella enterica subsp enterica serovar Agona str 17 H 06: CoA synthesis
Organism: Salmonella enterica subsp enterica serovar Agona str 17 H 06
13 reactions and 12 genes.

reaction | equation | compartment | EC | gene rule | PMID
r0578: ATP:Pantothenate 4-Phosphotransferase | ATP + pantetheine ⇌ ADP + proton + Pantetheine 4-phosphate | cytosol | 2.7.1.33 | 1265613.3.3700_7.peg | -
PTPAT: Phosphopantetheine Adenylyltransferase (Ec 2.7.7.3) | ATP + proton + Pantetheine 4-phosphate → Dephospho-CoA + Diphosphate | cytosol | - | 1265613.3.2285_15.peg | -
DPCOAK: Dephospho Coenzyme A Kinase | ATP + Dephospho-CoA → ADP + Coenzyme A + proton | cytosol | 2.7.1.24 | 1265613.3.492_12.peg | -
2DHPL: 2 dehydropantoate formaldehyde lyase 3 methyl 2 oxobutanoate forming | 2-Dehydropantoate ⇌ 3-methyl-2-oxobutanoate + formaldehyde | cytosol | - | SA17_RS28430 | -
MOHMT: 3-methyl-2-oxobutanoate hydroxymethyltransferase | 3-methyl-2-oxobutanoate + Water + 5,10-Methylenetetrahydrofolate → 2-Dehydropantoate + 5,6,7,8-Tetrahydrofolate | cytosol | 2.1.2.11 | 1265613.3.4299.peg | -
DPR: 2-dehydropantoate 2-reductase | 2-Dehydropantoate + proton + Nicotinamide adenine dinucleotide phosphate - reduced → Nicotinamide adenine dinucleotide phosphate + (R)-Pantoate | cytosol | 1.1.1.169 | 1265613.3.2506.peg or 1265613.3.4024.peg | -
PANTS: pantothenate synthase | beta-alanine + ATP + (R)-Pantoate → AMP + proton + (R)-Pantothenate + Diphosphate | cytosol | 6.3.2.1 | 1265613.3.4300.peg | -
PNTK: Pantothenate Kinase | ATP + (R)-Pantothenate → D-4-Phosphopantothenate + ADP + proton | cytosol | 2.7.1.33 | 1265613.3.3700_7.peg | -
PPNCL3: Phosphopantothenate-Cysteine Ligase | D-4-Phosphopantothenate + ATP + L-cysteine → N-((R)-4-Phosphopantothenoyl)-L-cysteine + AMP + proton + Diphosphate | cytosol | 6.3.2.-, 6.3.2.5 | SA17_RS17225 | -
PPCDC: Phosphopantothenoylcysteine Decarboxylase | N-((R)-4-Phosphopantothenoyl)-L-cysteine + proton → Carbon dioxide + Pantetheine 4-phosphate | cytosol | 4.1.1.36 | 1265613.3.2280.peg | -
r0671: (R)-4-Phosphopantothenate:L-Cysteine Ligase Ec:6.3.2.5 | D-4-Phosphopantothenate + CTP + L-cysteine → N-((R)-4-Phosphopantothenoyl)-L-cysteine + CMP + proton + Diphosphate | cytosol | 6.3.2.5 | 1265613.3.2280.peg | -
ACPS1: acyl-carrier protein synthase | apoprotein + Coenzyme A → acyl carrier protein + proton + adenosine 3,5-bismonophosphate(4-) | cytosol | 2.7.8.7 | SA17_RS24945 | -
ACPpds: [acyl-carrier-protein] phosphodiesterase | acyl carrier protein + Water → apoprotein + proton + Pantetheine 4-phosphate | cytosol | 3.1.4.14 | SA17_RS18405 | -

Genes: SA17_RS28430, SA17_RS24945, SA17_RS18405, 1265613.3.492_12.peg, 1265613.3.2506.peg, 1265613.3.4024.peg, 1265613.3.4299.peg, 1265613.3.4300.peg, 1265613.3.3700_7.peg, 1265613.3.2280.peg, SA17_RS17225, 1265613.3.2285_15.peg